AGORA2 Clostridium culturomicsense CL 6: Fructose and mannose metabolism
Organism: Clostridium culturomicsense CL 6
7 reactions and 7 genes.

1. D-Fructose 1-Phosphate D-Glyceraldehyde-3-Phosphate-Lyase (FBA2), EC 4.1.2.13
   D-Fructose 1-phosphate <=> Dihydroxyacetone phosphate + D-Glyceraldehyde  (cytosol)
   Genes: Clostridium_culturomicsense_CL_6.RAST.CDS.2029

2. Mannose-1-Phosphate Guanylyltransferase (GDP) (MAN1PT2), EC 2.7.7.22
   GDP + proton + D-Mannose 1-phosphate => GDP-alpha-D-mannose(2-) + hydrogenphosphate  (cytosol)
   Genes: Clostridium_culturomicsense_CL_6.RAST.CDS.1867

3. Alpha-galactosidase (EC 3.2.1.22) (MANA4)
   Water + mannotriose (beta-1,4) <=> D-Galactose + Melibiose  (cytosol)
   Genes: Clostridium_culturomicsense_CL_6.RAST.CDS.1063

4. Phosphomannomutase (PMANM), EC 5.4.2.8
   D-Mannose 1-phosphate <=> D-Mannose 6-phosphate  (cytosol)
   Genes: Clostridium_culturomicsense_CL_6.RAST.CDS.1869

5. Mannose-6-Phosphate Isomerase (MAN6PI), EC 5.3.1.8
   D-Mannose 6-phosphate <=> D-Fructose 6-phosphate  (cytosol)
   Genes: Clostridium_culturomicsense_CL_6.RAST.CDS.216

6. D-Sorbitol Dehydrogenase (D-Fructose Producing) (SBTD_D2), EC 1.1.1.14, 1.1.1.15
   Nicotinamide adenine dinucleotide + D-glucitol => D-Fructose + proton + Nicotinamide adenine dinucleotide - reduced  (cytosol)
   Genes: Clostridium_culturomicsense_CL_6.RAST.CDS.526

7. Hexokinase (D-Fructose:ATP) (HEX7), EC 2.7.1.1, 2.7.1.4
   ATP + D-Fructose => ADP + D-Fructose 6-phosphate + proton  (cytosol)
   Genes: Clostridium_culturomicsense_CL_6.RAST.CDS.2882

Genes: Clostridium_culturomicsense_CL_6.RAST.CDS.2029, Clostridium_culturomicsense_CL_6.RAST.CDS.2882, Clostridium_culturomicsense_CL_6.RAST.CDS.1867, Clostridium_culturomicsense_CL_6.RAST.CDS.216, Clostridium_culturomicsense_CL_6.RAST.CDS.1063, Clostridium_culturomicsense_CL_6.RAST.CDS.1869, Clostridium_culturomicsense_CL_6.RAST.CDS.526